# Isoleucine Biosynthesis (SMP0402568)

Organism: Bacteroides fragilis NCTC 9343
Category: Metabolite Pathway / Metabolic
Propagated by homology from SMP0000838

## Description
Isoleucine biosynthesis begins with L-threonine from the threonine biosynthesis pathway. L-threonine interacts with threonine dehydratase biosynthetic releasing water, a hydrogen ion and (2Z)-2-aminobut-2-enoate. The latter is isomerized into a 2-iminobutanoate which interacts with water and a hydrogen ion spontaneously, resulting in the release of ammonium and 2-ketobutyric acid. 2-ketobutyric acid reacts with pyruvic acid and hydrogen ions through an acetohydroxybutanoate synthase / acetolactate synthase 2 resulting in carbon dioxide and (S)-2-Aceto-2-hydroxybutanoic acid. (S)-2-Aceto-2-hydroxybutanoic acid is reduced by an NADPH driven acetohydroxy acid isomeroreductase releasing NADP and acetohydroxy acid isomeroreductase. The latter compound is dehydrated by a dihydroxy acid dehydratase resulting in 3-methyl-2-oxovaleric acid. This compound reacts in a reversible reaction with L-glutamic acid through a Branched-chain-amino-acid aminotransferase resulting in oxoglutaric acid and L-isoleucine. L-isoleucine can also be transported into the cytoplasm through two different methods: a branched chain amino acid ABC transporter or a branched chain amino acid transporter BrnQy.